Peptide metabolism in Streptococcus pneumoniae G54
Subsystem of AGORA2 Streptococcus pneumoniae G54, a genome-scale metabolic model of Streptococcus pneumoniae G54, version 2.01. It holds 18 reactions and 2 genes.

1. Hydrolysis of L-alanyl-L-aspartate, EC 3.4.11.23
   L-alanyl-L-aspartate + Water <-> L-alanine + L-aspartate  (cytosol)
   Genes: g.1878.peg.292 or g.1878.peg.786

2. Hydrolysis of L-alanyl-L-glutamine, EC 3.4.11.23
   L-alanyl-L-glutamine + Water <-> L-alanine + L-glutamine  (cytosol)
   Genes: g.1878.peg.292 or g.1878.peg.786

3. Hydrolysis of L-alanyl-L-glutamate, EC 3.4.11.23
   L-alanyl-L-glutamate + Water <-> L-alanine + L-glutamate  (cytosol)
   Genes: g.1878.peg.292 or g.1878.peg.786

4. Hydrolysis of L-alanylglycine, EC 3.4.11.23
   L-alanylglycine + Water <-> L-alanine + Glycine  (cytosol)
   Genes: g.1878.peg.292 or g.1878.peg.786

5. Hydrolysis of L-alanyl-L-histidine, EC 3.4.11.23
   L-alanyl-L-histidine + Water <-> L-alanine + L-histidine  (cytosol)
   Genes: g.1878.peg.292 or g.1878.peg.786

6. Hydrolysis of L-alanyl-L-leucine, EC 3.4.11.23
   L-alanyl-L-leucine + Water <-> L-alanine + L-leucine  (cytosol)
   Genes: g.1878.peg.292 or g.1878.peg.786

7. Hydrolysis of L-alanyl-L-threonine, EC 3.4.11.23
   L-alanyl-L-threonine + Water <-> L-alanine + L-threonine  (cytosol)
   Genes: g.1878.peg.292 or g.1878.peg.786

8. Hydrolysis of L-methionyl-L-alanine, EC 3.4.11.23
   Water + L-methionyl-L-alanine <-> L-alanine + L-methionine  (cytosol)
   Genes: g.1878.peg.292 or g.1878.peg.786

9. Hydrolysis of Glycyl-L-methionine, EC 3.4.11.23
   Glycyl-L-methionine + Water <-> Glycine + L-methionine  (cytosol)
   Genes: g.1878.peg.292 or g.1878.peg.786

10. Hydrolysis of Glycyl-L-asparagine, EC 3.4.11.23
   Glycyl-L-asparagine + Water <-> L-asparagine + Glycine  (cytosol)
   Genes: g.1878.peg.292 or g.1878.peg.786

11. Hydrolysis of Glycyl-L-aspartate, EC 3.4.11.23
   Glycyl-L-aspartate + Water <-> L-aspartate + Glycine  (cytosol)
   Genes: g.1878.peg.292 or g.1878.peg.786

12. Hydrolysis of Glycyl-L-glutamine, EC 3.4.11.23
   Glycyl-L-glutamine + Water <-> L-glutamine + Glycine  (cytosol)
   Genes: g.1878.peg.292 or g.1878.peg.786

13. Hydrolysis of Glycyl-L-glutamate, EC 3.4.11.23
   Glycyl-L-glutamate + Water <-> L-glutamate + Glycine  (cytosol)
   Genes: g.1878.peg.292 or g.1878.peg.786

14. Hydrolysis of Glycylleucine, EC 3.4.11.2
   Glycylleucine + Water <-> Glycine + L-leucine  (cytosol)
   Genes: g.1878.peg.292 or g.1878.peg.786

15. Hydrolysis of Glycylphenylalanine, EC 3.4.11.2
   Glycylphenylalanine + Water <-> Glycine + L-phenylalanine  (cytosol)
   Genes: g.1878.peg.292 or g.1878.peg.786

16. Hydrolysis of Prolylglycine, EC 3.4.13.18
   Glycylproline + Water <-> Glycine + L-proline  (cytosol)
   Genes: g.1878.peg.292 or g.1878.peg.786

17. Hydrolysis of Glycyl-L-tyrosine, EC 3.4.11.23
   Glycyl-L-tyrosine + Water <-> Glycine + L-tyrosine  (cytosol)
   Genes: g.1878.peg.292 or g.1878.peg.786

18. Gly-Cys aminopeptidase
   Gly-Cys + Water -> L-cysteine + Glycine  (cytosol)
   Genes: g.1878.peg.292 or g.1878.peg.786